One subsystem of Path2Models BMID000000141725, a genome-scale metabolic model of Borrelia burgdorferi (strain ATCC 35210 / B31 / CIP 102532 / DSM 4680): 39 reactions and 26 genes.
The model assigns no subsystems; reactions are grouped by the KEGG pathway of their KEGG reaction, so a group may be only a fragment of its pathway. Arrows are two-way because the pipeline did not curate directions.

1. ATP:UMP phosphotransferase, EC 2.7.4.14, 2.7.4.22, 2.7.4.25, 2.7.4.4
   UDP + ADP <-> ATP + UMP(2-)  (intracellular)
   Genes: BB_0571 or BB_0128 or BB_0819 or MetaCyc_G9SO_127_MONOMER or MetaCyc_G9SO_573_MONOMER or MetaCyc_G9SO_829_MONOMER
   KEGG R00158

2. Uridine triphosphate pyrophosphohydrolase, EC 3.1.3.31, 3.1.4.1, 3.6.1.19, 3.6.1.23, 3.6.1.8, 3.6.1.9
   H(+) + diphosphate(3-) + UMP(2-) <-> UTP (3-) + H2O  (intracellular)
   Genes: BB_0247
   KEGG R00662

3. UTP:RNA uridylyltransferase, EC 2.7.7.48, 2.7.7.52, 2.7.7.6
   diphosphate(3-) + A 3'-phosphopolynucleotide <-> UTP (3-) + A 3'-phosphopolynucleotide  (intracellular)
   Genes: BB_0388 or BB_0502
   KEGG R00443

4. polyribonucleotide:phosphate uridylyltransferase, EC 2.7.7.8
   UDP + A 3'-phosphopolynucleotide <-> A 3'-phosphopolynucleotide + phosphate  (intracellular)
   Genes: BB_0805
   KEGG R00438

5. CTP:RNA cytidylyltransferase (DNA-directed), EC 2.7.7.48, 2.7.7.6
   A 3'-phosphopolynucleotide + CTP(3-) <-> diphosphate(3-) + A 3'-phosphopolynucleotide  (intracellular)
   Genes: BB_0388 or BB_0502
   KEGG R00442

6. polyribonucleotide:phosphate cytidylyltransferase, EC 2.7.7.8
   CDP + A 3'-phosphopolynucleotide <-> A 3'-phosphopolynucleotide + phosphate  (intracellular)
   Genes: BB_0805
   KEGG R00440

7. Deoxycytidine triphosphate:DNA deoxynucleotidyltransferase (DNA-directed), EC 2.7.7.7
   diphosphate(3-) + DNA <-> dCTP(3-) + DNA  (intracellular)
   Genes: BB_0438 or BB_0455 or BB_0461 or BB_0548 or BB_0579 or BB_0765
   KEGG R00377

8. ATP:dCDP phosphotransferase, EC 2.7.4.6
   H(+) + ATP + dCDP <-> dCTP(3-) + ADP  (intracellular)
   Genes: BB_0463 or MetaCyc_G9SO_468_MONOMER
   KEGG R02326

9. dCTP aminohydrolase, EC 3.5.4.13, 3.5.4.14
   H(+) + H2O + dCTP(3-) <-> NH4(+) + dUTP(3-)  (intracellular)
   KEGG R02325

10. ATP:dUDP phosphotransferase, EC 2.7.4.6
   H(+) + ATP + dUDP <-> dUTP(3-) + ADP  (intracellular)
   Genes: BB_0463 or MetaCyc_G9SO_468_MONOMER
   KEGG R02331

11. dUTP nucleotidohydrolase, EC 3.6.1.19, 3.6.1.23
   H2O + dUTP(3-) <-> H(+) + diphosphate(3-) + dUMP  (intracellular)
   Genes: BB_0247
   KEGG R02100

12. ATP:deoxyuridine 5'-phosphotransferase, EC 2.7.1.21, 2.7.1.76
   H(+) + dUMP + ADP <-> ATP + 2'-deoxyuridine  (intracellular)
   Genes: MetaCyc_G9SO_802_MONOMER
   KEGG R02099

13. deoxyuridine:orthophosphate 2-deoxy-D-ribosyltransferase, EC 2.4.2.1, 2.4.2.2, 2.4.2.23, 2.4.2.4
   2'-deoxyuridine + phosphate <-> uracil + 2-deoxy-alpha-D-ribose 1-phosphate(2-)  (intracellular)
   KEGG R02484

14. thymidine:phosphate deoxy-alpha-D-ribosyltransferase, EC 2.4.2.2, 2.4.2.4
   thymidine + phosphate <-> thymine + 2-deoxy-alpha-D-ribose 1-phosphate(2-)  (intracellular)
   KEGG R01570

15. UMP:diphosphate phospho-alpha-D-ribosyltransferase, EC 2.4.2.9
   uracil + 5-phosphoribosyl diphosphate <-> diphosphate(3-) + UMP(2-)  (intracellular)
   KEGG R00966

16. deoxythymidine triphosphate:DNA deoxynucleotidyltransferase (DNA-directed), EC 2.7.7.7
   diphosphate(3-) + DNA <-> dTTP(3-) + DNA  (intracellular)
   Genes: BB_0438 or BB_0455 or BB_0461 or BB_0548 or BB_0579 or BB_0765
   KEGG R00378

17. ATP:dTDP phosphotransferase, EC 2.7.4.6
   H(+) + dTDP + ATP <-> dTTP(3-) + ADP  (intracellular)
   Genes: BB_0463
   KEGG R02093

18. GTP:uridine 5'-phosphotransferase, EC 2.7.1.48
   H(+) + uridine + GTP <-> H(+) + GDP(2-) + UMP(2-)  (intracellular)
   Genes: MetaCyc_G9SO_15_MONOMER
   KEGG R00968

19. GTP:cytidine 5'-phosphotransferase, EC 2.7.1.-, 2.7.1.48
   H(+) + cytidine + GTP <-> H(+) + GDP(2-) + CMP  (intracellular)
   KEGG R00517

20. ATP:uridine 5'-phosphotransferase, EC 2.7.1.48
   H(+) + ADP + UMP(2-) <-> uridine + ATP  (intracellular)
   Genes: MetaCyc_G9SO_15_MONOMER
   KEGG R00964

21. Cytidine aminohydrolase, EC 3.5.4.5
   H(+) + H2O + cytidine <-> NH4(+) + uridine  (intracellular)
   Genes: MetaCyc_G9SO_624_MONOMER
   KEGG R01878

22. UTP:ammonia ligase (ADP-forming), EC 6.3.4.2
   2 H(+) + CTP(3-) + ADP + phosphate <-> UTP (3-) + NH4(+) + ATP  (intracellular)
   Genes: BB_0575
   KEGG R00571

23. Deoxycytidine aminohydrolase, EC 3.5.4.14, 3.5.4.5
   H(+) + H2O + 2'-deoxycytidine <-> NH4(+) + 2'-deoxyuridine  (intracellular)
   KEGG R02485

24. Cytosine aminohydrolase, EC 3.5.4.1
   H(+) + H2O + cytosine <-> NH4(+) + uracil  (intracellular)
   KEGG R00974

25. Uridine:phosphate alpha-D-ribosyltransferase, EC 2.4.2.2, 2.4.2.3
   uridine + phosphate <-> uracil + alpha-D-ribose 1-phosphate(2-)  (intracellular)
   KEGG R01876

26. ATP:UDP phosphotransferase, EC 2.7.4.6
   H(+) + UDP + ATP <-> UTP (3-) + ADP  (intracellular)
   Genes: BB_0463 or MetaCyc_G9SO_468_MONOMER
   KEGG R00156

27. UTP:L-glutamine amido-ligase (ADP-forming), EC 6.3.4.2
   2 H(+) + CTP(3-) + ADP + L-glutamate + phosphate <-> UTP (3-) + H2O + ATP + L-glutamine zwitterion  (intracellular)
   Genes: BB_0575 or MetaCyc_G9SO_577_MONOMER
   KEGG R00573

28. hydrogen-carbonate:L-glutamine amido-ligase (ADP-forming, carbamate-phosphorylating), EC 6.3.5.5
   H2O + 2 ATP + L-glutamine zwitterion + bicarbonate <-> 2 H(+) + carbamoyl phosphate(2-) + 2 ADP + L-glutamate + phosphate  (intracellular)
   Genes: MetaCyc_G9SO_852_MONOMER
   KEGG R00575

29. 5,10-methylenetetrahydrofolate,NADPH:dUMP C-methyltransferase, EC 2.1.1.148
   H(+) + (6R)-5,10-methylenetetrahydrofolate + dUMP + NADPH <-> dTMP + NADP(+) + (6S)-5,6,7,8-tetrahydrofolate  (intracellular)
   Genes: MetaCyc_G9SO_928_MONOMER
   KEGG R06613

30. ATP:dTMP phosphotransferase, EC 2.7.4.12, 2.7.4.9
   dTDP + ADP <-> dTMP + ATP  (intracellular)
   Genes: MetaCyc_G9SO_804_MONOMER
   KEGG R02094

31. ATP:thymidine 5'-phosphotransferase, EC 2.7.1.21
   H(+) + dTMP + ADP <-> ATP + thymidine  (intracellular)
   Genes: MetaCyc_G9SO_802_MONOMER
   KEGG R01567

32. 5,10-Methylenetetrahydrofolate:dUMP C-methyltransferase, EC 2.1.1.45
   (6R)-5,10-methylenetetrahydrofolate + dUMP <-> dTMP + dihydrofolate(2-)  (intracellular)
   KEGG R02101

33. ATP:CDP phosphotransferase, EC 2.7.4.3, 2.7.4.6
   H(+) + CDP + ATP <-> CTP(3-) + ADP  (intracellular)
   Genes: BB_0463 or MetaCyc_G9SO_468_MONOMER
   KEGG R00570

34. ATP:CMP phosphotransferase, EC 2.7.4.14, 2.7.4.25, 2.7.4.3
   CDP + ADP <-> ATP + CMP  (intracellular)
   Genes: BB_0128 or BB_0819 or MetaCyc_G9SO_127_MONOMER or MetaCyc_G9SO_829_MONOMER
   KEGG R00512

35. ATP:cytidine 5'-phosphotransferase, EC 2.7.1.-, 2.7.1.48, 2.7.1.76
   H(+) + CMP + ADP <-> ATP + cytidine  (intracellular)
   KEGG R00513

36. 2'-Deoxycytidine diphosphate:oxidized-thioredoxin 2'-oxidoreductase, EC 1.17.4.1
   thioredoxin + CDP <-> thioredoxin disulfide + H2O + dCDP  (intracellular)
   KEGG R02024

37. ATP:dCMP phosphotransferase, EC 2.7.4.14, 2.7.4.25, 2.7.4.-
   dCDP + ADP <-> dCMP(2-) + ATP  (intracellular)
   Genes: BB_0128 or BB_0819 or MetaCyc_G9SO_127_MONOMER or MetaCyc_G9SO_829_MONOMER
   KEGG R01665

38. dCDP nucleotidohydrolase, EC 3.6.1.12, 3.6.1.15, 3.6.1.19, 3.6.1.6, 3.6.1.9
   H2O + dCDP <-> H(+) + dCMP(2-) + phosphate  (intracellular)
   Genes: BB_0128 or BB_0819
   KEGG R01667

39. 2'-Deoxyuridine 5'-diphosphate:oxidized-thioredoxin 2'-oxidoreductase, EC 1.17.4.1
   thioredoxin + UDP <-> thioredoxin disulfide + H2O + dUDP  (intracellular)
   KEGG R02018

Genes: BB_0571, BB_0128, BB_0819, MetaCyc_G9SO_127_MONOMER, MetaCyc_G9SO_573_MONOMER, MetaCyc_G9SO_829_MONOMER, BB_0805, BB_0388, BB_0502, BB_0463, MetaCyc_G9SO_468_MONOMER, BB_0575, MetaCyc_G9SO_577_MONOMER, BB_0438, BB_0455, BB_0461, BB_0548, BB_0579, BB_0765, BB_0247, MetaCyc_G9SO_804_MONOMER, MetaCyc_G9SO_802_MONOMER, MetaCyc_G9SO_15_MONOMER, MetaCyc_G9SO_928_MONOMER, MetaCyc_G9SO_624_MONOMER, MetaCyc_G9SO_852_MONOMER

Subsystem: Pyrimidine metabolism